One subsystem of AGORA2 Staphylococcus aureus M1044, a genome-scale metabolic model of Staphylococcus aureus M1044, version 2.01: 5 reactions and 4 genes.

reaction | equation | compartment | EC | gene rule | PMID
acetolactate decarboxylase | (S)-2-Acetolactate + proton => (R)-Acetoin + Carbon dioxide | cytosol | 4.1.1.5 | WUU_RS05730 or WUU_RS07645 | -
acetoin dehydrogenase complex | (R)-Acetoin + Coenzyme A + Nicotinamide adenine dinucleotide <=> Acetaldehyde + Acetyl-CoA + proton + Nicotinamide adenine dinucleotide - reduced | cytosol | 2.3.1.190 | - | -
R R butanediol dehydrogenase | R R 2 3 Butanediol + Nicotinamide adenine dinucleotide <=> (R)-Acetoin + proton + Nicotinamide adenine dinucleotide - reduced | cytosol | 1.1.1.4 | WUU_RS04440 | -
acyl-CoA dehydrogenase (butanoyl-CoA) | crotonoyl-CoA(4-) + proton + Nicotinamide adenine dinucleotide - reduced <=> Butanoyl-CoA + Nicotinamide adenine dinucleotide | cytosol | 1.3.8.1 | WUU_RS06100 | -
acyl-CoA dehydrogenase (hexanoyl-CoA) | proton + trans-Hex-2-enoyl-CoA + Nicotinamide adenine dinucleotide - reduced <=> Hexanoyl-CoA (n-C6:0CoA) + Nicotinamide adenine dinucleotide | cytosol | 1.3.8.1 | WUU_RS06100 | -

Genes: WUU_RS05730, WUU_RS07645, WUU_RS06100, WUU_RS04440

Subsystem: Butanoate metabolism